C_beijerinckii_13821 (DriesClose/Validation-PaRMMoSaHN): Entner-Doudoroff pathway II (non-phosphorylative)
Organism: an organism or community that the file does not name
20 reactions and 9 genes.

- H2O + Gluconolactone → H+ + GLCN in the cytosol. D-Glucono-1,5-lactone lactonohydrolase (EC 3.1.1.17), no gene assigned. KEGG R01519; MetaNetX MNXR107037.
- GLCN → H2O + 2-keto-3-deoxygluconate in the cytosol. D-gluconate hydro-lyase (2-dehydro-3-deoxy-D-gluconate-forming) (EC 4.2.1.140, 4.2.1.39), encoded by EGBHEG_07815. MetaNetX MNXR107047.
- H2O + L-Arabinono-1,5-lactone → H+ + L-Arabinonate in the cytosol. L-Arabinono-1,5-lactone lactonohydrolase (EC 3.1.1.17), no gene assigned.
- H2O + L-Gulonolactone ⇌ H+ + Gulonate in the cytosol. L-Gulono-1,4-lactone lactonohydrolase (EC 3.1.1.17), no gene assigned. KEGG R02933; MetaNetX MNXR100250.
- H2O + 2-Oxepanone → H+ + 6-Hydroxyhexanoate in the cytosol. epsilon-Caprolactone lactonohydrolase (EC 3.1.1.17), no gene assigned. KEGG R03751; MetaNetX MNXR108397.
- 3-Phospho-D-erythronate ⇌ H2O + Phosphoenol-4-deoxy-3-tetrulosonate in the cytosol. 3-Phospho-D-erythronate hydro-lyase (EC 4.2.1.11), encoded by EGBHEG_25955. KEGG R04206; MetaNetX MNXR108733.
- H2O + Dehydroascorbate → 2,3-Dioxo-L-gulonate in the cytosol. L-Dehydroascorbate lactonohydrolase (EC 3.1.1.17), no gene assigned. KEGG R04785; MetaNetX MNXR97151.
- ATP + Glycerate → H+ + ADP + 2-Phospho-D-glycerate in the cytosol. ATP:(R)-glycerate 2-phosphotransferase (EC 2.7.1.31), encoded by EGBHEG_08935. KEGG R08572; MetaNetX MNXR100329.
- 2-Phospho-D-glycerate ⇌ H2O + Phosphoenolpyruvate in the cytosol. 2-phospho-D-glycerate hydro-lyase (phosphoenolpyruvate-forming) (EC 4.2.1.11), encoded by EGBHEG_25955. KEGG R00658; MetaNetX MNXR97932.
- H+ + ADP + Phosphoenolpyruvate → Pyruvate + ATP in the cytosol. ATP:pyruvate 2-O-phosphotransferase (EC 2.7.1.40), encoded by EGBHEG_06850 or EGBHEG_25260. KEGG R00200; MetaNetX MNXR103371.
- H+ + CO2 + Acetyl-CoA + 2 Reducedferredoxin ⇌ Pyruvate + CoA + 2 Oxidizedferredoxin in the cytosol. pyruvate ferredoxin oxidoreductase (EC 1.2.7.1, 1.2.7.2), encoded by EGBHEG_20805.
- 2 H+ + Pyruvate + CoA + FMN → CO2 + Acetyl-CoA + FMNH2 in the cytosol. PDH2 (EC 1.2.7.1, 1.2.7.2), encoded by EGBHEG_20805.
- CoA + 2-Oxobutyrate + 2 Oxidizedferredoxin → H+ + CO2 + Propionyl-CoA + 2 Reducedferredoxin in the cytosol. 2-oxobutanoate:ferredoxin 2-oxidoreductase (CoA-propionylating) (EC 1.2.7.1, 1.2.7.2), encoded by EGBHEG_01145 or EGBHEG_12370 or EGBHEG_13010.
- H+ + Phosphoenolpyruvate + GDP → Pyruvate + GTP in the cytosol. GTP:pyruvate 2-O-phosphotransferase (EC 2.7.1.40), encoded by EGBHEG_06850 or EGBHEG_25260. KEGG R00430; MetaNetX MNXR100460.
- H+ + Phosphoenolpyruvate + CDP → Pyruvate + CTP in the cytosol. CTP:pyruvate 2-O-phosphotransferase (EC 2.7.1.40), encoded by EGBHEG_06850 or EGBHEG_25260. KEGG R00572; MetaNetX MNXR103373.
- H+ + UDP + Phosphoenolpyruvate → Pyruvate + UTP in the cytosol. UTP:pyruvate 2-O-phosphotransferase (EC 2.7.1.40), encoded by EGBHEG_06850 or EGBHEG_25260. KEGG R00659; MetaNetX MNXR103372.
- H+ + Phosphoenolpyruvate + IDP → Pyruvate + ITP in the cytosol. ITP:pyruvate 2-O-phosphotransferase (EC 2.7.1.40), encoded by EGBHEG_06850 or EGBHEG_25260. KEGG R00724; MetaNetX MNXR103374.
- H+ + Phosphoenolpyruvate + dADP → Pyruvate + dATP in the cytosol. dATP:pyruvate 2-O-phosphotransferase (EC 2.7.1.40), encoded by EGBHEG_06850 or EGBHEG_25260. KEGG R01138; MetaNetX MNXR97145.
- H+ + Phosphoenolpyruvate + dGDP → Pyruvate + dGTP in the cytosol. dGTP:pyruvate 2-O-phosphotransferase (EC 2.7.1.40), encoded by EGBHEG_06850 or EGBHEG_25260. KEGG R01858; MetaNetX MNXR95613.
- H+ + Phosphoenolpyruvate + NDP → Pyruvate + NTP in the cytosol. NTP:pyruvate O2-phosphotransferase (EC 2.7.1.40), encoded by EGBHEG_06850 or EGBHEG_25260. KEGG R02320; MetaNetX MNXR107441.